EMBL GEMs Cellulosimicrobium cellulans PSBB019: Transport, Inner Membrane
Organism: Cellulosimicrobium cellulans PSBB019
111 reactions and 69 genes.
The model file names no subsystems; reactions are grouped by the subsystem or pathway that their identifiers have in BiGG, VMH, KEGG or MetaCyc, so a group may be only a fragment of its pathway.

1. 1,2 diacylglycerol transport via flipping (periplasm to cytoplasm, n-C12:0) (12DGR120tipp)
   1,2-Diacyl-sn-glycerol (didodecanoyl, n-C12:0) [periplasm] → 1,2-Diacyl-sn-glycerol (didodecanoyl, n-C12:0) [cytosol]

2. 1,2 diacylglycerol transport via flipping (periplasm to cytoplasm, n-C14:0) (12DGR140tipp)
   1,2-Diacyl-sn-glycerol (ditetradecanoyl, n-C14:0) [periplasm] → 1,2-Diacyl-sn-glycerol (ditetradecanoyl, n-C14:0) [cytosol]

3. 1,2 diacylglycerol transport via flipping (periplasm to cytoplasm, n-C14:1) (12DGR141tipp)
   1,2-Diacyl-sn-glycerol (ditetradec-7-enoyl, n-C14:1) [periplasm] → 1,2-Diacyl-sn-glycerol (ditetradec-7-enoyl, n-C14:1) [cytosol]

4. 1,2 diacylglycerol transport via flipping (periplasm to cytoplasm, n-C16:0) (12DGR160tipp)
   1,2-Diacyl-sn-glycerol (dihexadecanoyl, n-C16:0) [periplasm] → 1,2-Diacyl-sn-glycerol (dihexadecanoyl, n-C16:0) [cytosol]

5. 1,2 diacylglycerol transport via flipping (periplasm to cytoplasm, n-C16:1) (12DGR161tipp)
   1,2-Diacyl-sn-glycerol (dihexadec-9-enoyl, n-C16:1) [periplasm] → 1,2-Diacyl-sn-glycerol (dihexadec-9-enoyl, n-C16:1) [cytosol]

6. 1,2 diacylglycerol transport via flipping (periplasm to cytoplasm, n-C18:0) (12DGR180tipp)
   1,2-Diacyl-sn-glycerol (dioctadecanoyl, n-C18:0) [periplasm] → 1,2-Diacyl-sn-glycerol (dioctadecanoyl, n-C18:0) [cytosol]

7. 1,2 diacylglycerol transport via flipping (periplasm to cytoplasm, n-C18:1) (12DGR181tipp)
   1,2-Diacyl-sn-glycerol (dioctadec-11-enoyl, n-C18:1) [periplasm] → 1,2-Diacyl-sn-glycerol (dioctadec-11-enoyl, n-C18:1) [cytosol]

8. 2-Acyl-sn-glycero-3-phosphatidate (n-C12:0) transporter via facilitated diffusion (periplasm) (2AGPA120tipp)
   2-dodecanoyl-sn-glycerol 3-phosphate [periplasm] → 2-dodecanoyl-sn-glycerol 3-phosphate [cytosol]

9. 2-Acyl-sn-glycero-3-phosphatidate (n-C14:1) transporter via facilitated diffusion (periplasm) (2AGPA141tipp)
   2-tetradec-7-enoyl-sn-glycerol 3-phosphate [periplasm] → 2-tetradec-7-enoyl-sn-glycerol 3-phosphate [cytosol]

10. 2-Acyl-sn-glycero-3-phosphoethanolamine (n-C12:0) transporter via facilitated diffusion (periplasm) (2AGPE120tipp)
   2-Acyl-sn-glycero-3-phosphoethanolamine (n-C12:0) [periplasm] → 2-Acyl-sn-glycero-3-phosphoethanolamine (n-C12:0) [cytosol]

11. 2-Acyl-sn-glycero-3-phosphoethanolamine (n-C14:0) transporter via facilitated diffusion (periplasm) (2AGPE140tipp)
   2-Acyl-sn-glycero-3-phosphoethanolamine (n-C14:0) [periplasm] → 2-Acyl-sn-glycero-3-phosphoethanolamine (n-C14:0) [cytosol]

12. 2-Acyl-sn-glycero-3-phosphoethanolamine (n-C14:1) transporter via facilitated diffusion (periplasm) (2AGPE141tipp)
   2-Acyl-sn-glycero-3-phosphoethanolamine (n-C14:1) [periplasm] → 2-Acyl-sn-glycero-3-phosphoethanolamine (n-C14:1) [cytosol]

13. 2-Acyl-sn-glycero-3-phosphoethanolamine (n-C16:0) transporter via facilitated diffusion (periplasm) (2AGPE160tipp)
   2-Acyl-sn-glycero-3-phosphoethanolamine (n-C16:0) [periplasm] → 2-Acyl-sn-glycero-3-phosphoethanolamine (n-C16:0) [cytosol]

14. 2-Acyl-sn-glycero-3-phosphoethanolamine (n-C16:1) transporter via facilitated diffusion (periplasm) (2AGPE161tipp)
   2-Acyl-sn-glycero-3-phosphoethanolamine (n-C16:1) [periplasm] → 2-Acyl-sn-glycero-3-phosphoethanolamine (n-C16:1) [cytosol]

15. 2-Acyl-sn-glycero-3-phosphoethanolamine (n-C18:0) transporter via facilitated diffusion (periplasm) (2AGPE180tipp)
   2-Acyl-sn-glycero-3-phosphoethanolamine (n-C18:0) [periplasm] → 2-Acyl-sn-glycero-3-phosphoethanolamine (n-C18:0) [cytosol]

16. 2-Acyl-sn-glycero-3-phosphoethanolamine (n-C18:1) transporter via facilitated diffusion (periplasm) (2AGPE181tipp)
   2-Acyl-sn-glycero-3-phosphoethanolamine (n-C18:1) [periplasm] → 2-Acyl-sn-glycero-3-phosphoethanolamine (n-C18:1) [cytosol]

17. 2-Acyl-sn-glycero-3-phosphoglycerol (n-C12:0) transporter via facilitated diffusion (periplasm) (2AGPG120tipp)
   2-Acyl-sn-glycero-3-phosphoglycerol (n-C12:0) [periplasm] → 2-Acyl-sn-glycero-3-phosphoglycerol (n-C12:0) [cytosol]

18. 4 hydroxyphenylacetate transport in via proton symport periplasm (4HOXPACt2pp)
   H+ [periplasm] + 4-Hydroxyphenylacetate [periplasm] → H+ [cytosol] + 4-Hydroxyphenylacetate [cytosol]
   Genes: WP_087470801.1 or WP_087472736.1

19. N-Acetyl-D-glucosamine transport via PEP:Pyr PTS  (periplasm) (ACGAptspp)
   Phosphoenolpyruvate [cytosol] + N-Acetyl-D-glucosamine [periplasm] → N-Acetyl-D-glucosamine 6-phosphate [cytosol] + Pyruvate [cytosol]
   Genes: WP_024842193.1 and WP_087470799.1 and WP_087470805.1

20. Pyruvate reversible transport via proton symport (periplasm) (PYRt2rpp)
   H+ [periplasm] + Pyruvate [periplasm] ⇌ H+ [cytosol] + Pyruvate [cytosol]
   Genes: WP_087470334.1

21. Acetate reversible transport via proton symport (periplasm) (ACt2rpp)
   Acetate [periplasm] + H+ [periplasm] ⇌ Acetate [cytosol] + H+ [cytosol]
   Genes: WP_087470334.1

22. Na+/Acetate symport (periplasm) (ACt4pp)
   Acetate [periplasm] + Sodium [periplasm] ⇌ Acetate [cytosol] + Sodium [cytosol]
   Genes: WP_087470334.1

23. Adenine transport via proton symport (reversible) (periplasm) (ADEt2rpp)
   Adenine [periplasm] + H+ [periplasm] ⇌ Adenine [cytosol] + H+ [cytosol]
   Genes: WP_087469793.1 or WP_087471462.1

24. D-alanyl-D-alanine (DalaDala) transport via ABC system (periplasm) (ALAALAabcpp)
   ATP [cytosol] + H2O [cytosol] + D-Alanyl-D-alanine [periplasm] → ADP [cytosol] + D-Alanyl-D-alanine [cytosol] + H+ [cytosol] + Phosphate [cytosol]
   Genes: (WP_087470547.1 and WP_087470548.1 and WP_087470549.1 and WP_087470978.1 and WP_087470979.1) or (WP_087470547.1 and WP_087470548.1 and WP_087470549.1 and WP_087470979.1 and WP_087471533.1)

25. L-aspartate transport in via proton symport (periplasm) (ASPt2pp)
   L-Aspartate [periplasm] + H+ [periplasm] → L-Aspartate [cytosol] + H+ [cytosol]
   Genes: WP_087470665.1

26. Butanesulfonate transport via ABC system (periplasm) (BUTSO3abcpp)
   ATP [cytosol] + H2O [cytosol] + Butanesulfonate [periplasm] → ADP [cytosol] + Butanesulfonate [cytosol] + H+ [cytosol] + Phosphate [cytosol]
   Genes: (WP_087470991.1 and WP_087471116.1 and WP_087471117.1) or (WP_087472229.1 and WP_087472774.1 and WP_087472775.1)

27. Butyrate transport via proton symport, reversible (periplasm) (BUTt2rpp)
   Butyrate (n-C4:0) [periplasm] + H+ [periplasm] ⇌ Butyrate (n-C4:0) [cytosol] + H+ [cytosol]
   Genes: WP_087470334.1

28. Butyrate transport via sodium symport (periplasm) (BUTt4pp)
   Butyrate (n-C4:0) [periplasm] + Sodium [periplasm] → Butyrate (n-C4:0) [cytosol] + Sodium [cytosol]
   Genes: WP_087470334.1

29. Calcium transport via ABC system (periplasm) (CA2abcpp), EC 3.6.3.8
   ATP [cytosol] + H2O [cytosol] + Calcium [periplasm] → ADP [cytosol] + Calcium [cytosol] + H+ [cytosol] + Phosphate [cytosol]
   Genes: WP_087472265.1

30. Cellobiose transport via PEPPyr PTS (CELBpts)
   Phosphoenolpyruvate [cytosol] + Cellobiose [extracellular space] → Pyruvate [cytosol] + 6pgg c [cytosol]

31. L-Cysteinylglycine (Cys-Gly) transport via ABC system (periplasm) (CGLYabcpp)
   ATP [cytosol] + H2O [cytosol] + Cys-Gly [periplasm] → ADP [cytosol] + Cys-Gly [cytosol] + H+ [cytosol] + Phosphate [cytosol]
   Genes: (WP_087470547.1 and WP_087470548.1 and WP_087470549.1 and WP_087470978.1 and WP_087470979.1) or (WP_087470547.1 and WP_087470548.1 and WP_087470549.1 and WP_087470979.1 and WP_087471533.1)

32. Copper transport via ABC system (periplasm) (CUabcpp), EC 3.6.3.4
   ATP [cytosol] + H2O [cytosol] + Cu2+ [periplasm] → ADP [cytosol] + Cu2+ [cytosol] + H+ [cytosol] + Phosphate [cytosol]
   Genes: WP_087469267.1 and WP_087469268.1 and WP_087469269.1

33. D-alanine transport in via proton symport (periplasm) (DALAt2pp)
   D-Alanine [periplasm] + H+ [periplasm] → D-Alanine [cytosol] + H+ [cytosol]

34. D-arabinose transport via proton antiport (periplasm) (DARBt3ipp)
   H+ [periplasm] + D Arabinose [cytosol] → H+ [cytosol] + D Arabinose [periplasm]
   Genes: WP_087469303.1 or WP_087472712.1

35. Ethanesulfonate transport via ABC system (periplasm) (ETHSO3abcpp)
   ATP [cytosol] + H2O [cytosol] + Ethanesulfonate [periplasm] → ADP [cytosol] + Ethanesulfonate [cytosol] + H+ [cytosol] + Phosphate [cytosol]
   Genes: (WP_087470991.1 and WP_087471116.1 and WP_087471117.1) or (WP_087471140.1 and WP_087472774.1 and WP_087472775.1)

36. Iron (III) transport via ABC system (GTP) (periplasm) (FE3Gabcpp)
   GTP [cytosol] + H2O [cytosol] + Fe3+ [periplasm] → Fe3+ [cytosol] + GDP [cytosol] + H+ [cytosol] + Phosphate [cytosol]
   Genes: WP_087469348.1

37. Sn-glycerol-3-phosphoglycerol transport via ABC system (periplasm) (G3PGabcpp)
   ATP [cytosol] + H2O [cytosol] + Glycerophosphoglycerol [periplasm] → ADP [cytosol] + Glycerophosphoglycerol [cytosol] + H+ [cytosol] + Phosphate [cytosol]

38. D-galactose transport via ABC system (periplasm) (GALabcpp), EC 3.6.3.17
   ATP [cytosol] + H2O [cytosol] + D-Galactose [periplasm] → ADP [cytosol] + D-Galactose [cytosol] + H+ [cytosol] + Phosphate [cytosol]
   Genes: WP_087471217.1 and WP_087471218.1 and WP_087471219.1 and WP_087472799.1

39. D-gluconate transport via proton symport, reversible (periplasm) (GLCNt2rpp)
   D-Gluconate [periplasm] + H+ [periplasm] ⇌ D-Gluconate [cytosol] + H+ [cytosol]
   Genes: WP_087470094.1

40. D-glucose transport via PEP:Pyr PTS (periplasm) (GLCptspp)
   Phosphoenolpyruvate [cytosol] + D-Glucose [periplasm] → D-Glucose 6-phosphate [cytosol] + Pyruvate [cytosol]
   Genes: (WP_087470799.1 and WP_087470805.1) or (WP_024842193.1 and WP_087470799.1 and WP_087470805.1)

41. D-glucose transport in via proton symport (periplasm) (GLCt2pp)
   D-Glucose [periplasm] + H+ [periplasm] → D-Glucose [cytosol] + H+ [cytosol]
   Genes: WP_087471045.1

42. L-glutamine transport via ABC system (periplasm) (GLNabcpp), EC 3.6.3.21
   ATP [cytosol] + H2O [cytosol] + L-Glutamine [periplasm] → ADP [cytosol] + L-Glutamine [cytosol] + H+ [cytosol] + Phosphate [cytosol]
   Genes: (WP_087470227.1 and WP_087472595.1) or (WP_087470228.1 and WP_087471782.1 and WP_087472595.1)

43. 4-aminobutyrate/glutamate antiport (periplasm) (GLUABUTt7pp)
   4-Aminobutanoate [cytosol] + L-Glutamate [periplasm] ⇌ L-Glutamate [cytosol] + 4-Aminobutanoate [periplasm]
   Genes: WP_087470678.1

44. L-glutamate transport via proton symport, reversible (periplasm) (GLUt2rpp)
   L-Glutamate [periplasm] + H+ [periplasm] ⇌ L-Glutamate [cytosol] + H+ [cytosol]
   Genes: WP_087470665.1

45. Glycerol transport via channel (periplasm) (GLYCtpp)
   Glycerol [cytosol] ⇌ Glycerol [periplasm]
   Genes: none (spontaneous)

46. Guanine transport in via proton symport (periplasm) (GUAt2pp)
   Guanine [periplasm] + H+ [periplasm] → Guanine [cytosol] + H+ [cytosol]
   Genes: WP_087471462.1

47. H2O transport via diffusion (periplasm) (H2Otpp)
   H2O [periplasm] ⇌ H2O [cytosol]
   Genes: WP_087471406.1 (can also be spontaneous)

48. Hexanoate transport via proton symport, reversible (periplasm) (HEXt2rpp)
   H+ [periplasm] + Hexanoate (n-C6:0) [periplasm] ⇌ H+ [cytosol] + Hexanoate (n-C6:0) [cytosol]

49. L-histidine transport via ABC system (periplasm) (HISabcpp), EC 3.6.3.21
   ATP [cytosol] + H2O [cytosol] + L-Histidine [periplasm] → ADP [cytosol] + H+ [cytosol] + L-Histidine [cytosol] + Phosphate [cytosol]
   Genes: WP_087470227.1 and WP_087472595.1

50. L-histidine reversible transport via proton symport (periplasm) (HISt2rpp)
   H+ [periplasm] + L-Histidine [periplasm] ⇌ H+ [cytosol] + L-Histidine [cytosol]

51. Hypoxanthine transport in via proton symport (periplasm) (HXANt2pp)
   H+ [periplasm] + Hypoxanthine [periplasm] → H+ [cytosol] + Hypoxanthine [cytosol]
   Genes: WP_087471462.1

52. Hypoxanthine transport (periplasm) (HYXNtpp)
   Hypoxanthine [periplasm] ⇌ Hypoxanthine [cytosol]

53. L-isoleucine transport via ABC system (periplasm) (ILEabcpp)
   ATP [cytosol] + H2O [cytosol] + L-Isoleucine [periplasm] → ADP [cytosol] + H+ [cytosol] + L-Isoleucine [cytosol] + Phosphate [cytosol]
   Genes: WP_087470217.1 and WP_087470219.1 and WP_087470220.1 and WP_087470221.1 and WP_087471506.1

54. Isethionate transport via ABC system (periplasm) (ISETACabcpp)
   ATP [cytosol] + H2O [cytosol] + Isethionic acid [periplasm] → ADP [cytosol] + H+ [cytosol] + Isethionic acid [cytosol] + Phosphate [cytosol]
   Genes: (WP_087470991.1 and WP_087471116.1 and WP_087471117.1) or (WP_087471140.1 and WP_087472774.1 and WP_087472775.1) or (WP_087472229.1 and WP_087472774.1 and WP_087472775.1)

55. Lactose transport via proton aniport (periplasm) (LCTSt3ipp)
   Lactose [cytosol] + H+ [periplasm] → H+ [cytosol] + Lactose [periplasm]
   Genes: WP_087469303.1

56. Phosphatidate transport via ABC system (n-C12:0, periplasm) (PA120abcpp)
   ATP [cytosol] + H2O [cytosol] + 1,2-didodecanoyl-sn-glycerol 3-phosphate [cytosol] → ADP [cytosol] + H+ [cytosol] + Phosphate [cytosol] + 1,2-didodecanoyl-sn-glycerol 3-phosphate [periplasm]
   Genes: WP_087472166.1 or WP_087473003.1

57. Phosphatidate transport via ABC system (n-C14:0, periplasm) (PA140abcpp)
   ATP [cytosol] + H2O [cytosol] + 1,2-ditetradecanoyl-sn-glycerol 3-phosphate [cytosol] → ADP [cytosol] + H+ [cytosol] + Phosphate [cytosol] + 1,2-ditetradecanoyl-sn-glycerol 3-phosphate [periplasm]
   Genes: WP_087472166.1 or WP_087473003.1

58. Phosphatidate transport via ABC system (n-C14:1, periplasm) (PA141abcpp)
   ATP [cytosol] + H2O [cytosol] + 1,2-ditetradec-7-enoyl-sn-glycerol 3-phosphate [cytosol] → ADP [cytosol] + H+ [cytosol] + Phosphate [cytosol] + 1,2-ditetradec-7-enoyl-sn-glycerol 3-phosphate [periplasm]
   Genes: WP_087472166.1 or WP_087473003.1

59. Phosphatidate transport via ABC system (n-C16:0, periplasm) (PA160abcpp)
   ATP [cytosol] + H2O [cytosol] + 1,2-dihexadecanoyl-sn-glycerol 3-phosphate [cytosol] → ADP [cytosol] + H+ [cytosol] + Phosphate [cytosol] + 1,2-dihexadecanoyl-sn-glycerol 3-phosphate [periplasm]
   Genes: WP_087472166.1 or WP_087473003.1

60. Phosphatidate transport via ABC system (n-C16:1, periplasm) (PA161abcpp)
   ATP [cytosol] + H2O [cytosol] + 1,2-dihexadec-9-enoyl-sn-glycerol 3-phosphate [cytosol] → ADP [cytosol] + H+ [cytosol] + Phosphate [cytosol] + 1,2-dihexadec-9-enoyl-sn-glycerol 3-phosphate [periplasm]
   Genes: WP_087472166.1 or WP_087473003.1

61. Phosphatidate transport via ABC system (n-C18:0, periplasm) (PA180abcpp)
   ATP [cytosol] + H2O [cytosol] + 1,2-dioctadecanoyl-sn-glycerol 3-phosphate [cytosol] → ADP [cytosol] + H+ [cytosol] + Phosphate [cytosol] + 1,2-dioctadecanoyl-sn-glycerol 3-phosphate [periplasm]
   Genes: WP_087472166.1 or WP_087473003.1

62. Phosphatidate transport via ABC system (n-C18:1, periplasm) (PA181abcpp)
   ATP [cytosol] + H2O [cytosol] + 1,2-dioctadec-11-enoyl-sn-glycerol 3-phosphate [cytosol] → ADP [cytosol] + H+ [cytosol] + Phosphate [cytosol] + 1,2-dioctadec-11-enoyl-sn-glycerol 3-phosphate [periplasm]
   Genes: WP_087472166.1 or WP_087473003.1

63. Phenylacetic acid transport via sodium symport MSF (PACt3)
   Sodium [periplasm] + Phenylacetic acid [periplasm] ⇌ Sodium [cytosol] + Phenylacetic acid [cytosol]

64. Phosphatidylethanolamine transport via ABC system (n-C12:0, periplasm) (PE120abcpp)
   ATP [cytosol] + H2O [cytosol] + Phosphatidylethanolamine (didodecanoyl, n-C12:0) [cytosol] → ADP [cytosol] + H+ [cytosol] + Phosphate [cytosol] + Phosphatidylethanolamine (didodecanoyl, n-C12:0) [periplasm]
   Genes: WP_087472166.1 or WP_087472271.1 or WP_087473003.1

65. Phosphatidylethanolamine transport via ABC system (n-C14:0, periplasm) (PE140abcpp)
   ATP [cytosol] + H2O [cytosol] + Phosphatidylethanolamine (ditetradecanoyl, n-C14:0) [cytosol] → ADP [cytosol] + H+ [cytosol] + Phosphate [cytosol] + Phosphatidylethanolamine (ditetradecanoyl, n-C14:0) [periplasm]
   Genes: WP_087472166.1 or WP_087473003.1

66. Phosphatidylethanolamine transport via ABC system (n-C14:1, periplasm) (PE141abcpp)
   ATP [cytosol] + H2O [cytosol] + Phosphatidylethanolamine (ditetradec-7-enoyl, n-C14:1) [cytosol] → ADP [cytosol] + H+ [cytosol] + Phosphate [cytosol] + Phosphatidylethanolamine (ditetradec-7-enoyl, n-C14:1) [periplasm]
   Genes: WP_087472166.1 or WP_087473003.1

67. Phosphatidylethanolamine transport via ABC system (n-C16:0, periplasm) (PE160abcpp)
   ATP [cytosol] + H2O [cytosol] + Phosphatidylethanolamine (dihexadecanoyl, n-C16:0) [cytosol] → ADP [cytosol] + H+ [cytosol] + Phosphate [cytosol] + Phosphatidylethanolamine (dihexadecanoyl, n-C16:0) [periplasm]
   Genes: WP_087472166.1 or WP_087472271.1 or WP_087473003.1

68. Phosphatidylethanolamine transport via ABC system (n-C16:1, periplasm) (PE161abcpp)
   ATP [cytosol] + H2O [cytosol] + Phosphatidylethanolamine (dihexadec-9enoyl, n-C16:1) [cytosol] → ADP [cytosol] + H+ [cytosol] + Phosphate [cytosol] + Phosphatidylethanolamine (dihexadec-9enoyl, n-C16:1) [periplasm]
   Genes: WP_087472166.1 or WP_087472271.1 or WP_087473003.1

69. Phosphatidylethanolamine transport via ABC system (n-C18:0, periplasm) (PE180abcpp)
   ATP [cytosol] + H2O [cytosol] + Phosphatidylethanolamine (dioctadecanoyl, n-C18:0) [cytosol] → ADP [cytosol] + H+ [cytosol] + Phosphate [cytosol] + Phosphatidylethanolamine (dioctadecanoyl, n-C18:0) [periplasm]
   Genes: WP_087472166.1 or WP_087472271.1 or WP_087473003.1

70. Phosphatidylethanolamine transport via ABC system (n-C18:1, periplasm) (PE181abcpp)
   ATP [cytosol] + H2O [cytosol] + Phosphatidylethanolamine (dioctadec-11-enoyl, n-C18:1) [cytosol] → ADP [cytosol] + H+ [cytosol] + Phosphate [cytosol] + Phosphatidylethanolamine (dioctadec-11-enoyl, n-C18:1) [periplasm]
   Genes: WP_087472166.1 or WP_087472271.1 or WP_087473003.1

71. Phosphatidylglycerol transport via ABC system (n-C12:0, periplasm) (PG120abcpp)
   ATP [cytosol] + H2O [cytosol] + Phosphatidylglycerol (didodecanoyl, n-C12:0) [cytosol] → ADP [cytosol] + H+ [cytosol] + Phosphate [cytosol] + Phosphatidylglycerol (didodecanoyl, n-C12:0) [periplasm]
   Genes: WP_087472166.1 or WP_087473003.1

72. Phosphatidylglycerol transport via ABC system (n-C14:0, periplasm) (PG140abcpp)
   ATP [cytosol] + H2O [cytosol] + Phosphatidylglycerol (ditetradecanoyl, n-C14:0) [cytosol] → ADP [cytosol] + H+ [cytosol] + Phosphate [cytosol] + Phosphatidylglycerol (ditetradecanoyl, n-C14:0) [periplasm]
   Genes: WP_087472166.1 or WP_087473003.1

73. Phosphatidylglycerol transport via ABC system (n-C14:1, periplasm) (PG141abcpp)
   ATP [cytosol] + H2O [cytosol] + Phosphatidylglycerol (ditetradec-7-enoyl, n-C14:1) [cytosol] → ADP [cytosol] + H+ [cytosol] + Phosphate [cytosol] + Phosphatidylglycerol (ditetradec-7-enoyl, n-C14:1) [periplasm]
   Genes: WP_087472166.1 or WP_087473003.1

74. Phosphatidylglycerol transport via ABC system (n-C16:0, periplasm) (PG160abcpp)
   ATP [cytosol] + H2O [cytosol] + Phosphatidylglycerol (dihexadecanoyl, n-C16:0) [cytosol] → ADP [cytosol] + H+ [cytosol] + Phosphate [cytosol] + Phosphatidylglycerol (dihexadecanoyl, n-C16:0) [periplasm]
   Genes: WP_087472166.1 or WP_087473003.1

75. Phosphatidylglycerol transport via ABC system (n-C16:1, periplasm) (PG161abcpp)
   ATP [cytosol] + H2O [cytosol] + Phosphatidylglycerol (dihexadec-9-enoyl, n-C16:1) [cytosol] → ADP [cytosol] + H+ [cytosol] + Phosphate [cytosol] + Phosphatidylglycerol (dihexadec-9-enoyl, n-C16:1) [periplasm]
   Genes: WP_087472166.1 or WP_087473003.1

76. Phosphatidylglycerol transport via ABC system (n-C18:0, periplasm) (PG180abcpp)
   ATP [cytosol] + H2O [cytosol] + Phosphatidylglycerol (dioctadecanoyl, n-C18:0) [cytosol] → ADP [cytosol] + H+ [cytosol] + Phosphate [cytosol] + Phosphatidylglycerol (dioctadecanoyl, n-C18:0) [periplasm]
   Genes: WP_087472166.1 or WP_087473003.1

77. Phosphatidylglycerol transport via ABC system (n-C18:1, periplasm) (PG181abcpp)
   ATP [cytosol] + H2O [cytosol] + Phosphatidylglycerol (dioctadec-11-enoyl, n-C18:1) [cytosol] → ADP [cytosol] + H+ [cytosol] + Phosphate [cytosol] + Phosphatidylglycerol (dioctadec-11-enoyl, n-C18:1) [periplasm]
   Genes: WP_087472166.1 or WP_087473003.1

78. Phosphatidylglycerophosphate transport via ABC system (n-C12:0, periplasm) (PGP120abcpp)
   ATP [cytosol] + H2O [cytosol] + Phosphatidylglycerophosphate (didodecanoyl, n-C12:0) [cytosol] → ADP [cytosol] + H+ [cytosol] + Phosphate [cytosol] + Phosphatidylglycerophosphate (didodecanoyl, n-C12:0) [periplasm]
   Genes: WP_087472166.1 or WP_087472271.1 or WP_087473003.1

79. Phosphatidylglycerophosphate transport via ABC system (n-C14:0, periplasm) (PGP140abcpp)
   ATP [cytosol] + H2O [cytosol] + Phosphatidylglycerophosphate (ditetradecanoyl, n-C14:0) [cytosol] → ADP [cytosol] + H+ [cytosol] + Phosphate [cytosol] + Phosphatidylglycerophosphate (ditetradecanoyl, n-C14:0) [periplasm]
   Genes: WP_087472166.1 or WP_087473003.1

80. Phosphatidylglycerophosphate transport via ABC system (n-C14:1, periplasm) (PGP141abcpp)
   ATP [cytosol] + H2O [cytosol] + Phosphatidylglycerophosphate (ditetradec-7-enoyl, n-C14:1) [cytosol] → ADP [cytosol] + H+ [cytosol] + Phosphate [cytosol] + Phosphatidylglycerophosphate (ditetradec-7-enoyl, n-C14:1) [periplasm]
   Genes: WP_087472166.1 or WP_087473003.1

81. Phosphatidylglycerophosphate transport via ABC system (n-C16:0, periplasm) (PGP160abcpp)
   ATP [cytosol] + H2O [cytosol] + Phosphatidylglycerophosphate (dihexadecanoyl, n-C16:0) [cytosol] → ADP [cytosol] + H+ [cytosol] + Phosphate [cytosol] + Phosphatidylglycerophosphate (dihexadecanoyl, n-C16:0) [periplasm]
   Genes: WP_087472166.1 or WP_087472271.1 or WP_087473003.1

82. Phosphatidylglycerophosphate transport via ABC system (n-C16:1, periplasm) (PGP161abcpp)
   ATP [cytosol] + H2O [cytosol] + Phosphatidylglycerophosphate (dihexadec-9-enoyl, n-C16:1) [cytosol] → ADP [cytosol] + H+ [cytosol] + Phosphate [cytosol] + Phosphatidylglycerophosphate (dihexadec-9-enoyl, n-C16:1) [periplasm]
   Genes: WP_087472166.1 or WP_087472271.1 or WP_087473003.1

83. Phosphatidylglycerophosphate transport via ABC system (n-C18:0, periplasm) (PGP180abcpp)
   ATP [cytosol] + H2O [cytosol] + Phosphatidylglycerophosphate (dioctadecanoyl, n-C18:0) [cytosol] → ADP [cytosol] + H+ [cytosol] + Phosphate [cytosol] + Phosphatidylglycerophosphate (dioctadecanoyl, n-C18:0) [periplasm]
   Genes: WP_087472166.1 or WP_087472271.1 or WP_087473003.1

84. Phosphatidylglycerophosphate transport via ABC system (n-C18:1, periplasm) (PGP181abcpp)
   ATP [cytosol] + H2O [cytosol] + Phosphatidylglycerophosphate (dioctadec-11-enoyl, n-C18:1) [cytosol] → ADP [cytosol] + H+ [cytosol] + Phosphate [cytosol] + Phosphatidylglycerophosphate (dioctadec-11-enoyl, n-C18:1) [periplasm]
   Genes: WP_087472166.1 or WP_087472271.1 or WP_087473003.1

85. Protoheme transport via ABC system (periplasm) (PHEMEabcpp), EC 3.6.3.41
   ATP [cytosol] + H2O [cytosol] + Protoheme [cytosol] → ADP [cytosol] + H+ [cytosol] + Phosphate [cytosol] + Protoheme [periplasm]

86. Inorganic diphosphatase (one proton translocation) (periplasm) (PPA_1pp), EC 3.6.1.1
   H2O [cytosol] + Diphosphate [cytosol] → 2 Phosphate [cytosol] + H+ [periplasm]
   Genes: WP_087471070.1

87. H+/Propionate symporter (periplasm) (PPAt2pp)
   H+ [periplasm] + Propionate (n-C3:0) [periplasm] → H+ [cytosol] + Propionate (n-C3:0) [cytosol]
   Genes: WP_087470334.1

88. Na+/Propionate symporter (periplasm) (PPAt4pp)
   Sodium [periplasm] + Propionate (n-C3:0) [periplasm] → Sodium [cytosol] + Propionate (n-C3:0) [cytosol]
   Genes: WP_087470334.1

89. L-Prolinylglycine (Pro-Gly) transport via ABC system (periplasm) (PROGLYabcpp)
   ATP [cytosol] + H2O [cytosol] + L-Prolinylglycine [periplasm] → ADP [cytosol] + H+ [cytosol] + Phosphate [cytosol] + L-Prolinylglycine [cytosol]
   Genes: (WP_087470547.1 and WP_087470548.1 and WP_087470549.1 and WP_087470978.1 and WP_087470979.1) or (WP_087470547.1 and WP_087470548.1 and WP_087470549.1 and WP_087470979.1 and WP_087471533.1)

90. Pyruvate transport via sodium symport (PYRt4pp)
   Sodium [periplasm] + Pyruvate [periplasm] → Sodium [cytosol] + Pyruvate [cytosol]
   Genes: WP_087470334.1

91. D-ribose transport via ABC system (periplasm) (RIBabcpp), EC 3.6.3.17
   ATP [cytosol] + H2O [cytosol] + D-Ribose [periplasm] → ADP [cytosol] + H+ [cytosol] + Phosphate [cytosol] + D-Ribose [cytosol]
   Genes: WP_087470657.1 or (WP_087470659.1 and WP_087471160.1 and WP_087472858.1) or (WP_087471217.1 and WP_087471218.1 and WP_087472799.1) or (WP_087471217.1 and WP_087471218.1 and WP_087471219.1 and WP_087472799.1)

92. Salmochelin S4 transport via ABC system periplasm (SALCHS4abcpp)
   ATP [cytosol] + H2O [cytosol] + Salmochelin-S4 [cytosol] → ADP [cytosol] + H+ [cytosol] + Phosphate [cytosol] + Salmochelin-S4 [periplasm]
   Genes: WP_087472184.1

93. Sulfoacetate transport via ABC system (periplasm) (SULFACabcpp)
   ATP [cytosol] + H2O [cytosol] + Sulfoacetate [periplasm] → ADP [cytosol] + H+ [cytosol] + Phosphate [cytosol] + Sulfoacetate [cytosol]
   Genes: WP_087470991.1 and WP_087471116.1 and WP_087471117.1

94. Urea transport via facilitate diffusion (periplasm) (UREAtpp)
   Urea [periplasm] ⇌ Urea [cytosol]

95. L-valine transport via ABC system (periplasm) (VALabcpp)
   ATP [cytosol] + H2O [cytosol] + L-Valine [periplasm] → ADP [cytosol] + H+ [cytosol] + Phosphate [cytosol] + L-Valine [cytosol]
   Genes: WP_087470217.1 and WP_087470219.1 and WP_087470220.1 and WP_087470221.1 and WP_087471506.1

96. L-arabinose transport via proton symport (periplasm) (ARBt2rpp)
   L-Arabinose [periplasm] + H+ [periplasm] ⇌ L-Arabinose [cytosol] + H+ [cytosol]

97. L-arabinose transport via proton antiport (periplasm) (ARBt3ipp)
   L-Arabinose [cytosol] + H+ [periplasm] → H+ [cytosol] + L-Arabinose [periplasm]
   Genes: WP_087469303.1

98. L-arginine transport via ABC system (periplasm) (ARGabcpp), EC 3.6.3.21
   ATP [cytosol] + H2O [cytosol] + L-Arginine [periplasm] → ADP [cytosol] + L-Arginine [cytosol] + H+ [cytosol] + Phosphate [cytosol]
   Genes: WP_087470227.1 and WP_087472595.1

99. L-arginine transport out via proton antiport (cytoplasm to periplasm) (ARGt3pp)
   L-Arginine [cytosol] + H+ [periplasm] → H+ [cytosol] + L-Arginine [periplasm]
   Genes: WP_087470524.1

100. Arsenate reversible transport via symport (periplasm) (ASO4rt2rpp)
   H+ [periplasm] + Arsenate [periplasm] ⇌ Arsenate [cytosol] + H+ [cytosol]
   Genes: WP_087471047.1

101. Arsenate transporter via sodium antiport (periplasm) (ASO4t4pp)
   Arsenate [cytosol] + Sodium [periplasm] → Sodium [cytosol] + Arsenate [periplasm]

102. L-cysteine uptake via ABC system (periplasm) (CYSabcpp), EC 3.6.3.21
   ATP [cytosol] + H2O [cytosol] + L-Cysteine [periplasm] → ADP [cytosol] + L-Cysteine [cytosol] + H+ [cytosol] + Phosphate [cytosol]
   Genes: WP_087470970.1 and WP_087470971.1 and WP_087472843.1

103. L-cysteine export via facilitated transport (CYStpp)
   L-Cysteine [cytosol] → L-Cysteine [periplasm]
   Genes: WP_087470958.1

104. Glutathione export via ABC system (cytoplasm to periplasm) (GTHRDabc2pp)
   ATP [cytosol] + Reduced glutathione [cytosol] + H2O [cytosol] → ADP [cytosol] + H+ [cytosol] + Phosphate [cytosol] + Reduced glutathione [periplasm]
   Genes: WP_087471408.1

105. Reduced glutathione via ABC system (periplasm) (GTHRDabcpp)
   ATP [cytosol] + H2O [cytosol] + Reduced glutathione [periplasm] → ADP [cytosol] + Reduced glutathione [cytosol] + H+ [cytosol] + Phosphate [cytosol]
   Genes: (WP_064316380.1 and WP_087470977.1 and WP_087470979.1 and WP_087472852.1) or (WP_064316380.1 and WP_087470979.1 and WP_087471532.1 and WP_087472852.1)

106. L-lysine transport via ABC system (periplasm) (LYSabcpp), EC 3.6.3.21
   ATP [cytosol] + H2O [cytosol] + L-Lysine [periplasm] → ADP [cytosol] + H+ [cytosol] + L-Lysine [cytosol] + Phosphate [cytosol]
   Genes: WP_087470227.1 and WP_087472595.1

107. L-lysine transport out via proton antiport (cytoplasm to periplasm) (LYSt3pp)
   L-Lysine [cytosol] + H+ [periplasm] → H+ [cytosol] + L-Lysine [periplasm]
   Genes: WP_087470524.1 or WP_087471641.1

108. Melibiose transport in via symport (periplasm) (MELIBt2pp)
   H+ [periplasm] + Melibiose [periplasm] → H+ [cytosol] + Melibiose [cytosol]
   Genes: WP_087472567.1

109. Melibiose transport in via antiport (periplasm) (MELIBt3ipp)
   Melibiose [cytosol] + H+ [periplasm] → H+ [cytosol] + Melibiose [periplasm]
   Genes: WP_087469303.1

110. L-threonine transport via ABC system (periplasm) (THRabcpp)
   ATP [cytosol] + H2O [cytosol] + L-Threonine [periplasm] → ADP [cytosol] + H+ [cytosol] + Phosphate [cytosol] + L-Threonine [cytosol]
   Genes: WP_087470217.1 and WP_087470219.1 and WP_087470220.1 and WP_087470221.1 and WP_087471506.1

111. L-threonine efflux transport via proton antiport (periplasm) (THRt2pp)
   L-Threonine [cytosol] + H+ [periplasm] → H+ [cytosol] + L-Threonine [periplasm]
   Genes: WP_087470872.1

Genes: WP_087470801.1, WP_087472736.1, WP_024842193.1, WP_087470799.1, WP_087470805.1, WP_087470334.1, WP_087469793.1, WP_087471462.1, WP_087470547.1, WP_087470548.1, WP_087470549.1, WP_087470978.1, WP_087470979.1, WP_087471533.1, WP_087469303.1, WP_087470227.1, WP_087472595.1, WP_087470524.1, WP_087471047.1, WP_087470665.1, WP_087470991.1, WP_087471116.1, WP_087471117.1, WP_087472229.1, WP_087472774.1, WP_087472775.1, WP_087472265.1, WP_087469267.1, WP_087469268.1, WP_087469269.1, WP_087470970.1, WP_087470971.1, WP_087472843.1, WP_087470958.1, WP_087472712.1, WP_087471140.1, WP_087469348.1, WP_087471217.1, WP_087471218.1, WP_087471219.1, WP_087472799.1, WP_087470094.1, WP_087471045.1, WP_087470228.1, WP_087471782.1, WP_087470678.1, WP_087471408.1, WP_064316380.1, WP_087470977.1, WP_087472852.1, WP_087471532.1, WP_087471406.1, WP_087470217.1, WP_087470219.1, WP_087470220.1, WP_087470221.1, WP_087471506.1, WP_087471641.1, WP_087472567.1, WP_087472166.1, WP_087473003.1, WP_087472271.1, WP_087471070.1, WP_087470657.1, WP_087470659.1, WP_087471160.1, WP_087472858.1, WP_087472184.1, WP_087470872.1